Metabolic pathways - Bradyrhizobium elkanii (part 7 of 10)
KEGG pathway bel01100
Organism: Bradyrhizobium elkanii (Prokaryotes > Bacteria > Alphaproteobacteria > Bradyrhizobium)
Genes are placed on KEGG's reference pathway by orthology. The organism may not use every step.

Further reactions:
- D-Ribose 5-phosphate <=> 5-Phospho-alpha-D-ribose 1-diphosphate. ATP + D-Ribose 5-phosphate <=> AMP + 5-Phospho-alpha-D-ribose 1-diphosphate (R01049, EC 2.7.6.1). Catalysed by ribose-phosphate pyrophosphokinase: prsA (BE61_82610).
- Thiosulfate <=> Sulfate. Thiosulfate + 5 H2O + 8 Ferricytochrome c <=> 2 Sulfate + 8 Ferrocytochrome c + 10 H+ (R10151). Catalysed by L-cysteine S-thiosulfotransferase: soxA (BE61_03050), BE61_72740; L-cysteine S-thiosulfotransferase: soxX (BE61_03020), BE61_72710; S-sulfosulfanyl-L-cysteine sulfohydrolase: soxB (BE61_03070); sulfane dehydrogenase subunit SoxC: BE61_63660; sulfur-oxidizing protein SoxY: soxY (BE61_03030), BE61_38180, BE61_72720; sulfur-oxidizing protein SoxZ: soxZ (BE61_03040), BE61_72730; S-disulfanyl-L-cysteine oxidoreductase SoxD: BE61_63650.
- Salicylate <=> 2,5-Dihydroxybenzoate. Salicylate + NADH + Oxygen + H+ <=> 2,5-Dihydroxybenzoate + NAD+ + H2O (R07709, EC 1.14.13.172). Catalysed by naphthalene 1,2-dioxygenase ferredoxin component: hcaC.
- Salicylate <=> 2,5-Dihydroxybenzoate. Salicylate + NADPH + Oxygen + H+ <=> 2,5-Dihydroxybenzoate + NADP+ + H2O (R07710, EC 1.14.13.172). Catalysed by naphthalene 1,2-dioxygenase ferredoxin component: hcaC.
- Hydrogen sulfide <=> Sulfur. Hydrogen sulfide + 2 Ferricytochrome c <=> Sulfur + 2 Ferrocytochrome c + 2 H+ (R09499, EC 1.8.2.3). Catalysed by sulfide dehydrogenase [flavocytochrome c] flavoprotein chain: BE61_72700.
- 2-Oxoadipate <=> Glutaryl-CoA. 2-Oxoadipate + CoA + NAD+ <=> Glutaryl-CoA + CO2 + NADH + H+ (R01933, EC 1.2.1.-). Catalysed by dihydrolipoyl dehydrogenase: lpdA, BE61_54970; 2-oxoglutarate dehydrogenase E2 component (dihydrolipoamide succinyltransferase): BE61_05600.
- 6-Deoxy-6-sulfo-D-fructose <=> 6-Deoxy-6-sulfo-D-fructose 1-phosphate. ATP + 6-Deoxy-6-sulfo-D-fructose <=> ADP + 6-Deoxy-6-sulfo-D-fructose 1-phosphate (R10970, EC 2.7.1.184). Catalysed by sulfofructose kinase: BE61_02730, BE61_34070.
- Malonyl-[acyl-carrier protein] + Hexadecanoyl-[acp] <=> 3-Oxostearoyl-[acp]. Hexadecanoyl-[acp] + Malonyl-[acyl-carrier protein] <=> 3-Oxostearoyl-[acp] + Acyl-carrier protein + CO2 (R07762, EC 2.3.1.179, 2.3.1.41). Catalysed by 3-oxoacyl-[acyl-carrier-protein] synthase I: fabB; 3-oxoacyl-[acyl-carrier-protein] synthase II: fabF.
- 3-Oxostearoyl-[acp] <=> (3R)-3-Hydroxyoctadecanoyl-[acyl-carrier protein]. 3-Oxostearoyl-[acp] + NADPH + H+ <=> (3R)-3-Hydroxyoctadecanoyl-[acyl-carrier protein] + NADP+ (R07763, EC 1.1.1.100). Catalysed by 3-oxoacyl-[acyl-carrier protein] reductase: fabG, BE61_63940, BE61_66820, phbB, BE61_73650, BE61_86570, BE61_88980, bdhA.
- (3R)-3-Hydroxyoctadecanoyl-[acyl-carrier protein] <=> (2E)-Octadecenoyl-[acp]. (3R)-3-Hydroxyoctadecanoyl-[acyl-carrier protein] <=> (2E)-Octadecenoyl-[acp] + H2O (R07764, EC 2.3.1.-, 4.2.1.-). Catalysed by 3-hydroxyacyl-[acyl-carrier-protein] dehydratase: fabZ.
- Retinol <=> Retinal. Retinol + NAD+ <=> Retinal + NADH + H+ (R02124, EC 1.1.1.1). Catalysed by alcohol dehydrogenase: adh (BE61_05950); S-(hydroxymethyl)glutathione dehydrogenase / alcohol dehydrogenase: frmA (BE61_13810), BE61_38360, BE61_68240; alcohol dehydrogenase, propanol-preferring: BE61_21630, BE61_23430, BE61_61350, BE61_72390.
- CoA <=> Acyl-carrier protein. CoA + Apo-[acyl-carrier protein] <=> Adenosine 3',5'-bisphosphate + Acyl-carrier protein (R01625, EC 2.7.8.7, 2.7.8.-). Catalysed by holo-[acyl-carrier protein] synthase: BE61_25410, acpS (BE61_50520); 4'-phosphopantetheinyl transferase: acpT (BE61_04070).
- Pantetheine 4'-phosphate <=> Dephospho-CoA. Dephospho-CoA + H2O <=> Pantetheine 4'-phosphate + AMP (R03036, EC 3.6.1.9). Catalysed by nucleoside triphosphate diphosphatase: BE61_56020.
- Acetyl-CoA <=> Malonyl-CoA. Malonyl-CoA <=> Acetyl-CoA + CO2 (R00233, EC 4.1.1.9). Catalysed by malonyl-CoA decarboxylase: mcd (BE61_25230), mcd (BE61_34910).
- Acetoacetyl-CoA <=> Acetoacetate. Succinyl-CoA + Acetoacetate <=> Succinate + Acetoacetyl-CoA (R00410, EC 2.8.3.5). Catalysed by 3-oxoacid CoA-transferase subunit A: BE61_22810; 3-oxoacid CoA-transferase subunit B: BE61_22820.
- Acetoacetyl-CoA <=> Acetoacetate. ATP + Acetoacetate + CoA <=> AMP + Diphosphate + Acetoacetyl-CoA (R01357, EC 6.2.1.16). Catalysed by acetoacetyl-CoA synthetase: acsA (BE61_05060).
- Acetoacetyl-CoA <=> (S)-3-Hydroxybutanoyl-CoA. (S)-3-Hydroxybutanoyl-CoA + NADP+ <=> Acetoacetyl-CoA + NADPH + H+ (R01976, EC 1.1.1.157). Catalysed by 3-hydroxybutyryl-CoA dehydrogenase: hbd, BE61_57780.
- (S)-3-Hydroxybutanoyl-CoA <=> (R)-3-Hydroxybutanoyl-CoA (R03276, EC 5.1.2.3). Catalysed by 3-hydroxyacyl-CoA dehydrogenase / enoyl-CoA hydratase / 3-hydroxybutyryl-CoA epimerase: fadB, fadJ.
- (R)-3-Hydroxybutanoyl-CoA <=> Poly-beta-hydroxybutyrate. n (R)-3-Hydroxybutanoyl-CoA <=> Poly-beta-hydroxybutyrate + n CoA (R04254, EC 2.3.1.304). Catalysed by poly[(R)-3-hydroxyalkanoate] polymerase subunit PhaC: BE61_21580, BE61_23370, BE61_59210, BE61_71550.
- Poly-beta-hydroxybutyrate <=> (R)-3-((R)-3-Hydroxybutanoyloxy)butanoate. Poly-beta-hydroxybutyrate + H2O <=> Poly[(R)-3-hydroxybutanoate]x + (R)-3-((R)-3-Hydroxybutanoyloxy)butanoate (R05118, EC 3.1.1.75). Catalysed by poly(3-hydroxybutyrate) depolymerase: phaZ (BE61_10720), BE61_35000.
- Crotonoyl-CoA <=> Butanoyl-CoA. Butanoyl-CoA + NAD+ <=> Crotonoyl-CoA + NADH + H+ (R01171, EC 1.3.1.44). Catalysed by enoyl-[acyl-carrier protein] reductase / trans-2-enoyl-CoA reductase (NAD+): BE61_09390.
- 3-Oxopropanoate <=> beta-Alanine. L-Alanine + 3-Oxopropanoate <=> Pyruvate + beta-Alanine (R00907, EC 2.6.1.18). Catalysed by beta-alanine--pyruvate transaminase: BE61_33240.
- Methylmalonate <=> (R)-Methylmalonyl-CoA. Methylmalonate + CoA + ATP <=> (R)-Methylmalonyl-CoA + AMP + Diphosphate (R03383, EC 6.2.1.-). Catalysed by malonyl-CoA/methylmalonyl-CoA synthetase: BE61_06240.
- Propanoyl-CoA <=> 2-Methylacetoacetyl-CoA. Propanoyl-CoA + Acetyl-CoA <=> CoA + 2-Methylacetoacetyl-CoA (R00927, EC 2.3.1.16). Catalysed by acetyl-CoA acyltransferase: atoB, BE61_14580, BE61_24580, BE61_31560, BE61_88370.
- Propanoyl-CoA <=> Enzyme N6-(S-propyldihydrolipoyl)lysine. Propanoyl-CoA + Enzyme N6-(dihydrolipoyl)lysine <=> CoA + Enzyme N6-(S-propyldihydrolipoyl)lysine (R10998, EC 2.3.1.168). Catalysed by 2-oxoisovalerate dehydrogenase E2 component (dihydrolipoyl transacylase): BE61_44010.
- 2-Chloro-3-oxoadipate <=> 2,5-Dichloro-4-oxohex-2-enedioate. 2,5-Dichloro-4-oxohex-2-enedioate + 2 NADH + 2 H+ <=> 2-Chloro-3-oxoadipate + Hydrochloric acid + 2 NAD+ (R06848, EC 1.3.1.32). Catalysed by maleylacetate reductase: BE61_03390, BE61_31590, BE61_32170.
- 2,5-Dichloro-4-oxohex-2-enedioate <=> 2,5-Dichloro-carboxymethylenebut-2-en-4-olide. 2,5-Dichloro-carboxymethylenebut-2-en-4-olide + H2O <=> 2,5-Dichloro-4-oxohex-2-enedioate (R06835, EC 3.1.1.45). Catalysed by carboxymethylenebutenolidase: BE61_10010, BE61_29990, BE61_82550.
- Fumarate <=> L-Aspartate. L-Aspartate <=> Fumarate + Ammonia (R00490, EC 4.3.1.1). Catalysed by aspartate ammonia-lyase: aspA (BE61_12680), aspA (BE61_79390).
- L-Glutamate <=> L-Glutamine. L-Glutamine + H2O <=> L-Glutamate + Ammonia (R00256, EC 3.5.1.2, 6.3.5.5). Catalysed by glutaminase: BE61_47430, glsA (BE61_63200); carbamoyl-phosphate synthase large subunit: carB; carbamoyl-phosphate synthase small subunit: carA; phosphoribosylformylglycinamidine synthase subunit PurQ / glutaminase: purQ.
- L-Glutamate <=> D-Glutamate (R00260, EC 5.1.1.3). Catalysed by glutamate racemase: murI (BE61_43180).
- 2-Oxoglutarate <=> L-Glutamate. 2 L-Glutamate + NADP+ <=> L-Glutamine + 2-Oxoglutarate + NADPH + H+ (R00114, EC 1.4.1.13). Catalysed by glutamate synthase (NADPH) large chain: gltB; glutamate synthase (NADPH) small chain: gltD.
- L-Glutamate <=> (S)-1-Pyrroline-5-carboxylate. (S)-1-Pyrroline-5-carboxylate + NAD+ + 2 H2O <=> L-Glutamate + NADH + H+ (R00707, EC 1.2.1.88). Catalysed by RHH-type transcriptional regulator, proline utilization regulon repressor / proline dehydrogenase / delta 1-pyrroline-5-carboxylate dehydrogenase: putA.
- 2-Oxoglutarate <=> L-Glutamate. L-Glutamate + NAD+ + H2O <=> 2-Oxoglutarate + Ammonia + NADH + H+ (R00243, EC 1.4.1.2). Catalysed by glutamate dehydrogenase: BE61_10450.
- Glyoxylate <=> 2-Hydroxy-3-oxopropanoate. 2 Glyoxylate <=> 2-Hydroxy-3-oxopropanoate + CO2 (R00013, EC 4.1.1.47). Catalysed by tartronate-semialdehyde synthase: gcl (BE61_66100).
- 2-Hydroxy-3-oxopropanoate <=> 2-Dehydro-3-deoxy-D-glucarate. 2-Hydroxy-3-oxopropanoate + Pyruvate <=> 2-Dehydro-3-deoxy-D-glucarate (R03277, EC 4.1.2.20). Catalysed by 2-dehydro-3-deoxyglucarate aldolase: BE61_31290.
- Glyoxylate <=> Glycolate. Glycolate + NADP+ <=> Glyoxylate + NADPH + H+ (R00465, EC 1.1.1.79). Catalysed by glyoxylate/hydroxypyruvate reductase: BE61_86190.
- (4R)-4-Hydroxy-2-oxoglutarate <=> L-erythro-4-Hydroxyglutamate. L-erythro-4-Hydroxyglutamate + 2-Oxoglutarate <=> (4R)-4-Hydroxy-2-oxoglutarate + L-Glutamate (R05052, EC 2.6.1.1). Catalysed by aspartate aminotransferase: BE61_01720, aatA.
- L-erythro-4-Hydroxyglutamate <=> L-1-Pyrroline-3-hydroxy-5-carboxylate. L-1-Pyrroline-3-hydroxy-5-carboxylate + NAD+ + 2 H2O <=> L-erythro-4-Hydroxyglutamate + NADH + H+ (R04444, EC 1.2.1.88). Catalysed by RHH-type transcriptional regulator, proline utilization regulon repressor / proline dehydrogenase / delta 1-pyrroline-5-carboxylate dehydrogenase: putA.
- L-erythro-4-Hydroxyglutamate <=> L-1-Pyrroline-3-hydroxy-5-carboxylate. L-1-Pyrroline-3-hydroxy-5-carboxylate + NADP+ + 2 H2O <=> L-erythro-4-Hydroxyglutamate + NADPH + H+ (R04445, EC 1.2.1.88). Catalysed by RHH-type transcriptional regulator, proline utilization regulon repressor / proline dehydrogenase / delta 1-pyrroline-5-carboxylate dehydrogenase: putA.
- L-erythro-4-Hydroxyglutamate <=> L-4-Hydroxyglutamate semialdehyde. L-erythro-4-Hydroxyglutamate + NADH + H+ <=> L-4-Hydroxyglutamate semialdehyde + NAD+ + H2O (R05051, EC 1.2.1.88). Catalysed by RHH-type transcriptional regulator, proline utilization regulon repressor / proline dehydrogenase / delta 1-pyrroline-5-carboxylate dehydrogenase: putA.
- (4R)-4-Hydroxy-2-oxoglutarate <=> L-erythro-4-Hydroxyglutamate. D-Aspartate + (4R)-4-Hydroxy-2-oxoglutarate <=> Oxaloacetate + L-erythro-4-Hydroxyglutamate (R05053, EC 2.6.1.21). Catalysed by D-alanine transaminase: BE61_84090.
- Glyoxylate <=> Glycolate. Glycolate + Acceptor <=> Glyoxylate + Reduced acceptor (R00476, EC 1.1.99.14). Catalysed by glycolate dehydrogenase FAD-linked subunit: glcD; glycolate dehydrogenase FAD-binding subunit: glcE; glycolate dehydrogenase iron-sulfur subunit: glcF.
- L-Serine + Glyoxylate <=> Glycine + Hydroxypyruvate. L-Serine + Pyruvate <=> Hydroxypyruvate + L-Alanine (R00585, EC 2.6.1.51). Catalysed by alanine-glyoxylate transaminase / serine-glyoxylate transaminase / serine-pyruvate transaminase: BE61_04840, BE61_39880, BE61_39900.
- Pyridoxine <=> Pyridoxine phosphate. ATP + Pyridoxine <=> ADP + Pyridoxine phosphate (R01909, EC 2.7.1.35). Catalysed by pyridoxine kinase: BE61_60330.
- Hydroxypyruvate <=> 2-Hydroxy-3-oxopropanoate (R01394, EC 5.3.1.22). Catalysed by hydroxypyruvate isomerase: hyi (BE61_66090).
- Glycine <=> L-Threonine. L-Threonine <=> Glycine + Acetaldehyde (R00751, EC 4.1.2.48). Catalysed by threonine aldolase: ltaE (BE61_43110).
- Ammonia <=> Carbamoyl phosphate. ATP + Ammonia + HCO3- <=> ADP + Carbamoyl phosphate + H2O (R00150, EC 2.7.2.2). Catalysed by carbamate kinase: BE61_27800.
- Carbamoyl phosphate + Oxamate <=> Oxalureate. Carbamoyl phosphate + Oxamate <=> Orthophosphate + Oxalureate (R02937, EC 2.1.3.5). Catalysed by oxamate carbamoyltransferase subunit AllF: BE61_27790.
- alpha-Aminopropiononitrile <=> Alanine. alpha-Aminopropiononitrile + 2 H2O <=> Alanine + Ammonia (R03542, EC 3.5.5.1). Catalysed by nitrilase: BE61_22870, BE61_49640, BE61_57570.
- gamma-Amino-gamma-cyanobutanoate <=> Glutamate. gamma-Amino-gamma-cyanobutanoate + 2 H2O <=> Glutamate + Ammonia (R01887, EC 3.5.5.1). Catalysed by nitrilase: BE61_22870, BE61_49640, BE61_57570.
- L-Aspartate <=> D-Aspartate (R00491, EC 5.1.1.13). Catalysed by aspartate racemase: BE61_79490.
- Oxaloacetate <=> Pyruvate. Oxaloacetate <=> Pyruvate + CO2 (R00217, EC 4.1.1.112). Catalysed by oxaloacetate decarboxylase: BE61_49010.
- Pyruvate <=> (S)-Lactate. (S)-Lactate + 2 Ferricytochrome c <=> Pyruvate + 2 Ferrocytochrome c + 2 H+ (R00196, EC 1.1.2.3). Catalysed by L-lactate dehydrogenase (cytochrome): BE61_24470, BE61_24860.
- Acetate <=> Acetyl adenylate. ATP + Acetate <=> Diphosphate + Acetyl adenylate (R00316, EC 6.2.1.1). Catalysed by acetyl-CoA synthetase: acs, BE61_23080, BE61_62960, BE61_64750, BE61_82220.
- Acetyl adenylate <=> Acetyl-CoA. Acetyl adenylate + CoA <=> AMP + Acetyl-CoA (R00236, EC 6.2.1.1). Catalysed by acetyl-CoA synthetase: acs, BE61_23080, BE61_62960, BE61_64750, BE61_82220.
- Acetaldehyde <=> Acetate. Acetaldehyde + NAD+ + H2O <=> Acetate + NADH + H+ (R00710, EC 1.2.1.3). Catalysed by aldehyde dehydrogenase (NAD+): BE61_72080, betB, BE61_84280.
- Acetaldehyde <=> Acetate. Acetaldehyde + NADP+ + H2O <=> Acetate + NADPH + H+ (R00711, EC 1.2.1.-). Catalysed by aldehyde dehydrogenase: BE61_43750.
- Phosphonoacetaldehyde <=> Phosphonoacetate. Phosphonoacetaldehyde + NAD+ + H2O <=> Phosphonoacetate + NADH + H+ (R04251, EC 1.2.1.-). Catalysed by phosphonoacetaldehyde dehydrogenase: BE61_49290.
- Phosphonoacetate <=> Acetate. Phosphonoacetate + H2O <=> Acetate + Orthophosphate (R00318, EC 3.11.1.2). Catalysed by phosphonoacetate hydrolase: BE61_49280.
- Methylphosphonate <=> alpha-D-Ribose 1-methylphosphonate 5-triphosphate. ATP + Methylphosphonate <=> alpha-D-Ribose 1-methylphosphonate 5-triphosphate + Adenine (R10185, EC 2.7.8.37). Catalysed by alpha-D-ribose 1-methylphosphonate 5-triphosphate synthase subunit PhnL: phnL (BE61_02070), phnL (BE61_75140); alpha-D-ribose 1-methylphosphonate 5-triphosphate synthase subunit PhnI: phnI (BE61_02040), phnI (BE61_75170); alpha-D-ribose 1-methylphosphonate 5-triphosphate synthase subunit PhnH: phnH (BE61_02030), phnH (BE61_75180); alpha-D-ribose 1-methylphosphonate 5-triphosphate synthase subunit PhnG: phnG (BE61_02020), phnG (BE61_75190).
- alpha-D-Ribose 1-methylphosphonate 5-triphosphate <=> alpha-D-Ribose 1-methylphosphonate 5-phosphate. alpha-D-Ribose 1-methylphosphonate 5-triphosphate + H2O <=> alpha-D-Ribose 1-methylphosphonate 5-phosphate + Diphosphate (R10186, EC 3.6.1.63). Catalysed by alpha-D-ribose 1-methylphosphonate 5-triphosphate diphosphatase: phnM (BE61_02010), phnM (BE61_75130), phnM (BE61_75260).
- alpha-D-Ribose 1-methylphosphonate 5-phosphate <=> alpha-D-Ribose 1,2-cyclic phosphate 5-phosphate. alpha-D-Ribose 1-methylphosphonate 5-phosphate + S-Adenosyl-L-methionine + Reduced acceptor <=> alpha-D-Ribose 1,2-cyclic phosphate 5-phosphate + Methane + L-Methionine + 5'-Deoxyadenosine + Acceptor (R10204, EC 4.7.1.1). Catalysed by alpha-D-ribose 1-methylphosphonate 5-phosphate C-P lyase: phnJ (BE61_02050), phnJ (BE61_75160).
- alpha-D-Ribose 1,2-cyclic phosphate 5-phosphate <=> D-Ribose 1,5-bisphosphate. alpha-D-Ribose 1,2-cyclic phosphate 5-phosphate + H2O <=> D-Ribose 1,5-bisphosphate (R10205, EC 3.1.4.55). Catalysed by phosphoribosyl 1,2-cyclic phosphate phosphodiesterase: BE61_56330.
- D-Ribose 1,5-bisphosphate <=> 5-Phospho-alpha-D-ribose 1-diphosphate. D-Ribose 1,5-bisphosphate + ATP <=> 5-Phospho-alpha-D-ribose 1-diphosphate + ADP (R06836, EC 2.7.4.23). Catalysed by ribose 1,5-bisphosphokinase: gmk (BE61_75120).
- (S)-Lactate <=> Lactoyl-CoA. Lactoyl-CoA + Propanoate <=> (S)-Lactate + Propanoyl-CoA (R01449, EC 2.8.3.1). Catalysed by propionate CoA-transferase: BE61_27240.
- (R)-Lactate <=> Methylglyoxal. (R)-Lactate <=> Methylglyoxal + H2O (R09796, EC 4.2.1.130). Catalysed by D-lactate dehydratase / protein deglycase: BE61_62090.
- Pyruvate <=> (R)-Lactate. (R)-Lactate + 2 Ferricytochrome c <=> Pyruvate + 2 Ferrocytochrome c + 2 H+ (R00197, EC 1.1.2.4). Catalysed by D-lactate dehydrogenase (cytochrome): dld (BE61_36500).
- Acetyl phosphate <=> Acetate. Acetyl phosphate + H2O <=> Acetate + Orthophosphate (R00317, EC 3.6.1.7). Catalysed by acylphosphatase: BE61_49020.
- Pyruvate <=> L-Cysteine. L-Cysteine + H2O <=> Hydrogen sulfide + Pyruvate + Ammonia (R00782, EC 4.4.1.13). Catalysed by cysteine-S-conjugate beta-lyase: metC.
- L-Cystine <=> Thiocysteine. L-Cystine + H2O <=> Pyruvate + Ammonia + Thiocysteine (R02408, EC 4.4.1.13). Catalysed by cysteine-S-conjugate beta-lyase: metC.
- L-Cysteate <=> 3-Sulfopyruvate. L-Cysteate + 2-Oxoglutarate <=> 3-Sulfopyruvate + L-Glutamate (R02433, EC 2.6.1.1). Catalysed by aspartate aminotransferase: BE61_01720, aatA.
- L-Cysteate <=> Pyruvate. L-Cysteate + H2O <=> Pyruvate + HSO3- + Ammonia (R07634, EC 4.4.1.25). Catalysed by L-cysteate sulfo-lyase: BE61_69980.
- Pyruvate <=> D-Alanine. D-Alanine + 2-Oxoglutarate <=> Pyruvate + D-Glutamate (R01148, EC 2.6.1.21). Catalysed by D-alanine transaminase: BE61_84090.
- D-Alanine <=> D-Alanyl-D-alanine. ATP + 2 D-Alanine <=> ADP + Orthophosphate + D-Alanyl-D-alanine (R01150, EC 6.3.2.4). Catalysed by D-alanine-D-alanine ligase: BE61_13200, ddl (BE61_36220), BE61_91780.
- Pyruvate <=> D-Alanine. D-Amino acid + Pyruvate <=> 2-Oxo acid + D-Alanine (R01344, EC 2.6.1.21). Catalysed by D-alanine transaminase: BE61_84090.
- Pyruvate <=> Mercaptopyruvate. Mercaptopyruvate + Thioredoxin <=> Hydrogen sulfide + Pyruvate + Thioredoxin disulfide (R03105, EC 2.8.1.2). Catalysed by thiosulfate/3-mercaptopyruvate sulfurtransferase: sseA (BE61_11070), BE61_30430, BE61_42770.
- Pyruvate <=> Acetate. Pyruvate + Ubiquinone + H2O <=> Acetate + Ubiquinol + CO2 (R03145, EC 1.2.5.1). Catalysed by pyruvate dehydrogenase (quinone): BE61_26790, poxB (BE61_83660).
- 3-Sulfinylpyruvate <=> 3-Sulfino-L-alanine. 3-Sulfino-L-alanine + 2-Oxoglutarate <=> 3-Sulfinylpyruvate + L-Glutamate (R02619, EC 2.6.1.1). Catalysed by aspartate aminotransferase: BE61_01720, aatA.
- 3-Sulfino-L-alanine <=> Sulfur dioxide. 3-Sulfino-L-alanine <=> L-Alanine + Sulfur dioxide (R00863, EC 4.1.1.12). Catalysed by aspartate 4-decarboxylase: BE61_65300.
- L-Cysteine + [Enzyme]-cysteine <=> [Enzyme]-S-sulfanylcysteine. [Enzyme]-cysteine + L-Cysteine <=> [Enzyme]-S-sulfanylcysteine + L-Alanine (R07460, EC 2.8.1.7). Catalysed by cysteine desulfurase: nifS (BE61_59460), nifS (BE61_80680).
- Mercaptopyruvate <=> L-Cysteine. L-Cysteine + 2-Oxoglutarate <=> Mercaptopyruvate + Glutamate (R00896, EC 2.6.1.1). Catalysed by aspartate aminotransferase: BE61_01720, aatA.
- Phosphoenolpyruvate <=> Pyruvate. Nucleoside triphosphate + Pyruvate <=> NDP + Phosphoenolpyruvate (R02320, EC 2.7.1.40). Catalysed by pyruvate kinase: pykA.
- Oxaloacetate <=> L-Aspartate. L-Aspartate + H2O + Oxygen <=> Oxaloacetate + Ammonia + Hydrogen peroxide (R00357, EC 1.4.3.16). Catalysed by L-aspartate oxidase: nadB.
- Glyoxylate <=> Glycolate. Glycolate + NAD+ <=> Glyoxylate + NADH + H+ (R00717, EC 1.1.1.26). Catalysed by glyoxylate reductase: BE61_09340.
- 2-Oxoglutarate <=> Succinyl-CoA. 2-Oxoglutarate + CoA + NAD+ <=> Succinyl-CoA + CO2 + NADH + H+ (R08549, EC 1.2.1.105). Catalysed by 2-oxoglutarate dehydrogenase E1 component: sucA; dihydrolipoyl dehydrogenase: lpdA, BE61_54970; 2-oxoglutarate dehydrogenase E2 component (dihydrolipoamide succinyltransferase): BE61_05600.
- D-Glutamate <=> D-Glutamine. D-Glutamine + H2O <=> D-Glutamate + Ammonia (R01579, EC 3.5.1.2). Catalysed by glutaminase: BE61_47430, glsA; phosphoribosylformylglycinamidine synthase subunit PurQ / glutaminase: purQ.
- (3S)-Citramalyl-CoA <=> (S)-2-Methylmalate. Succinyl-CoA + (S)-2-Methylmalate <=> Succinate + (3S)-Citramalyl-CoA (R03154, EC 2.8.3.22). Catalysed by itaconate CoA-transferase: BE61_32680.
- Succinate semialdehyde <=> 2,4-Dihydroxyhept-2-enedioate. Succinate semialdehyde + Pyruvate <=> 2,4-Dihydroxyhept-2-enedioate (R01647, EC 4.1.2.52). Catalysed by 4-hydroxy-2-oxoheptanedioate aldolase: BE61_43170, hpcH (BE61_70610).
- 2-Hydroxy-6-oxoocta-2,4,7-trienoate <=> 3-Vinylcatechol. 3-Vinylcatechol + Oxygen <=> 2-Hydroxy-6-oxoocta-2,4,7-trienoate (R05404, EC 1.13.11.2). Catalysed by catechol 2,3-dioxygenase: BE61_02960.
- 2-Hydroxy-2,4-pentadienoate <=> 2-Hydroxy-6-oxo-octa-2,4-dienoate. 2-Hydroxy-6-oxo-octa-2,4-dienoate + H2O <=> 2-Hydroxy-2,4-pentadienoate + Propanoate (R05366, EC 3.7.1.-). Catalysed by 2-hydroxy-6-oxo-octa-2,4-dienoate hydrolase: BE61_31130.
- 2-Methylpropanoyl-CoA <=> 2-Methylprop-2-enoyl-CoA. 2-Methylpropanoyl-CoA + Acceptor <=> 2-Methylprop-2-enoyl-CoA + Reduced acceptor (R02661, EC 1.3.8.7). Catalysed by acyl-CoA dehydrogenase: acd, BE61_12440, BE61_32260, BE61_32690, BE61_46590, BE61_63240, BE61_63930, BE61_65730, BE61_70960, BE61_71030, BE61_88380, BE61_88410.
- 2-Methylprop-2-enoyl-CoA <=> (S)-3-Hydroxyisobutyryl-CoA. 2-Methylprop-2-enoyl-CoA + H2O <=> (S)-3-Hydroxyisobutyryl-CoA (R04224, EC 4.2.1.17). Catalysed by enoyl-CoA hydratase: fadB; 3-hydroxyacyl-CoA dehydrogenase / enoyl-CoA hydratase / 3-hydroxybutyryl-CoA epimerase: fadB, fadJ.
- (S)-3-Hydroxyisobutyrate <=> (S)-Methylmalonate semialdehyde. (S)-3-Hydroxyisobutyrate + NAD+ <=> (S)-Methylmalonate semialdehyde + NADH + H+ (R05066, EC 1.1.1.31). Catalysed by 3-hydroxyisobutyrate dehydrogenase: BE61_04580, BE61_13340, BE61_59690, BE61_62970, BE61_64450.
- (S)-Methylmalonate semialdehyde <=> Propanoyl-CoA. (S)-Methylmalonate semialdehyde + CoA + NAD+ <=> Propanoyl-CoA + CO2 + NADH + H+ (R00935, EC 1.2.1.27). Catalysed by malonate-semialdehyde dehydrogenase (acetylating) / methylmalonate-semialdehyde dehydrogenase: BE61_31080, BE61_63000.
- (S)-Methylmalonate semialdehyde <=> Methylmalonate. (S)-Methylmalonate semialdehyde + NAD+ + H2O <=> Methylmalonate + NADH + H+ (R03869, EC 1.2.1.3). Catalysed by aldehyde dehydrogenase (NAD+): BE61_72080, betB, BE61_84280.
- (S)-Methylmalonate semialdehyde <=> L-3-Aminoisobutanoate. L-Alanine + (S)-Methylmalonate semialdehyde <=> Pyruvate + L-3-Aminoisobutanoate (R04187, EC 2.6.1.18). Catalysed by beta-alanine--pyruvate transaminase: BE61_33240.
- 2-Methylpropanoyl-CoA <=> [Dihydrolipoyllysine-residue (2-methylpropanoyl)transferase] S-(2-methylpropanoyl)dihydrolipoyllysine. 2-Methylpropanoyl-CoA + Enzyme N6-(dihydrolipoyl)lysine <=> CoA + [Dihydrolipoyllysine-residue (2-methylpropanoyl)transferase] S-(2-methylpropanoyl)dihydrolipoyllysine (R02662, EC 2.3.1.168). Catalysed by 2-oxoisovalerate dehydrogenase E2 component (dihydrolipoyl transacylase): BE61_44010.
- D-Phenylalanine <=> Phenylpyruvate. D-Phenylalanine + H2O + Quinone <=> Phenylpyruvate + Ammonia + Hydroquinone (R01374, EC 1.4.5.1). Catalysed by D-amino-acid dehydrogenase: BE61_31120, dadA (BE61_33250), BE61_44220, BE61_63900.
- Phenylpyruvate <=> 2-Hydroxyphenylacetate. Phenylpyruvate + Oxygen <=> 2-Hydroxyphenylacetate + CO2 (R01372, EC 1.13.11.27). Catalysed by 4-hydroxyphenylpyruvate dioxygenase: hppD.
- D-Phenylalanine <=> Phenylpyruvate. D-Phenylalanine + 2-Oxoglutarate <=> Phenylpyruvate + D-Glutamate (R01582, EC 2.6.1.21). Catalysed by D-alanine transaminase: BE61_84090.
- 2-Phenylacetamide <=> Phenylacetic acid. 2-Phenylacetamide + H2O <=> Phenylacetic acid + Ammonia (R02540, EC 3.5.1.4). Catalysed by amidase: BE61_11710, BE61_13830, BE61_34840, BE61_42460, BE61_57120, BE61_67020, BE61_67090, amiE (BE61_67100), BE61_67170, BE61_71310, bam (BE61_75410).
- Benzene-1,2,4-triol <=> 2-Maleylacetate. Benzene-1,2,4-triol + Oxygen <=> 2-Maleylacetate (R03891, EC 1.13.11.37). Catalysed by hydroxyquinol 1,2-dioxygenase: BE61_72290.
- Benzene-1,2,4-triol <=> 3-Hydroxy-cis,cis-muconate. Benzene-1,2,4-triol + Oxygen <=> 3-Hydroxy-cis,cis-muconate (R04061, EC 1.13.11.37). Catalysed by hydroxyquinol 1,2-dioxygenase: BE61_72290.
- 2,5-Dihydroxybenzoate <=> Maleylpyruvate. 2,5-Dihydroxybenzoate + Oxygen <=> Maleylpyruvate (R02656, EC 1.13.11.4). Catalysed by gentisate 1,2-dioxygenase: BE61_12820.
- 3-Fumarylpyruvate <=> Fumarate + Pyruvate. 3-Fumarylpyruvate + H2O <=> Fumarate + Pyruvate (R01085, EC 3.7.1.20). Catalysed by fumarylpyruvate hydrolase: BE61_40870, BE61_58260.
- L-Phenylalanine <=> 2-Phenylacetamide. L-Phenylalanine + Oxygen <=> 2-Phenylacetamide + CO2 (R00698, EC 1.11.1.21). Catalysed by catalase-peroxidase: BE61_88920.
- 4-Hydroxyphenylacetate <=> 3,4-Dihydroxyphenylacetate. 4-Hydroxyphenylacetate + Oxygen + NADH + H+ <=> 3,4-Dihydroxyphenylacetate + NAD+ + H2O (R02698, EC 1.14.14.9). Catalysed by 4-hydroxyphenylacetate 3-monooxygenase: hpaB (BE61_64500), BE61_86820.
- Mandelonitrile <=> Prunasin. Prunasin + H2O <=> Mandelonitrile + D-Glucose (R02558, EC 3.2.1.21). Catalysed by beta-glucosidase: bglB (BE61_32180), bgl (BE61_84810).
- Prunasin <=> Amygdalin. Prunasin + D-Glucose <=> Amygdalin + H2O (R02985, EC 3.2.1.21). Catalysed by beta-glucosidase: bglB, bgl.
- Quercetin <=> Isoquercitrin. Isoquercitrin + H2O <=> Quercetin + beta-D-Glucose (R13065, EC 3.2.1.21). Catalysed by beta-glucosidase: bglB, bgl.
- Ferulate <=> Feruloyl-CoA. Ferulate + CoA + ATP <=> Feruloyl-CoA + Products of ATP breakdown (R05744, EC 6.2.1.34). Catalysed by trans-feruloyl-CoA synthase: BE61_13940, BE61_14320, BE61_90520.
- 4-Coumaryl alcohol <=> p-Hydroxyphenyl lignin (R04007, EC 1.11.1.21). Catalysed by catalase-peroxidase: BE61_88920.
- Coniferyl alcohol <=> Guaiacyl lignin (R02596, EC 1.11.1.21). Catalysed by catalase-peroxidase: BE61_88920.
- Sinapyl alcohol <=> Syringyl lignin (R03919, EC 1.11.1.21). Catalysed by catalase-peroxidase: BE61_88920.
- Itaconate <=> Itaconyl-CoA. ATP + Itaconate + CoA <=> ADP + Orthophosphate + Itaconyl-CoA (R02404, EC 6.2.1.5). Catalysed by succinyl-CoA synthetase alpha subunit: sucD; succinyl-CoA synthetase beta subunit: sucC.
- Itaconate <=> Itaconyl-CoA. Succinyl-CoA + Itaconate <=> Succinate + Itaconyl-CoA (R02407, EC 2.8.3.-). Catalysed by itaconate CoA-transferase: BE61_32680.
- D-Fructose 6-phosphate <=> D-Fructose 1,6-bisphosphate. Diphosphate + D-Fructose 6-phosphate <=> Orthophosphate + D-Fructose 1,6-bisphosphate (R00764, EC 2.7.1.90). Catalysed by ATP-dependent phosphofructokinase / diphosphate-dependent phosphofructokinase: BE61_73430.
- D-Ribulose 5-phosphate <=> D-Ribulose. ATP + D-Ribulose <=> ADP + D-Ribulose 5-phosphate (R01526, EC 2.7.1.47). Catalysed by D-ribulokinase: BE61_31930; D-ribulokinase: BE61_33800.
- D-Ribulose <=> Ribitol. Ribitol + NAD+ <=> D-Ribulose + NADH + H+ (R01895, EC 1.1.1.56). Catalysed by ribitol 2-dehydrogenase: BE61_42720.
- GTP <=> GMP. GTP + H2O <=> GMP + Diphosphate (R00426, EC 3.6.1.9). Catalysed by nucleoside triphosphate diphosphatase: BE61_56020.
- GTP <=> Guanosine 3'-diphosphate 5'-triphosphate. ATP + GTP <=> AMP + Guanosine 3'-diphosphate 5'-triphosphate (R00429, EC 2.7.6.5). Catalysed by GTP diphosphokinase / guanosine-3',5'-bis(diphosphate) 3'-diphosphatase: BE61_50500.
- Guanosine 3'-diphosphate 5'-triphosphate <=> Guanosine 3',5'-bis(diphosphate). Guanosine 3'-diphosphate 5'-triphosphate + H2O <=> Guanosine 3',5'-bis(diphosphate) + Orthophosphate (R03409, EC 3.6.1.11, 3.6.1.40). Catalysed by exopolyphosphatase / guanosine-5'-triphosphate,3'-diphosphate pyrophosphatase: BE61_61200, BE61_62850.
- Guanosine 3',5'-bis(diphosphate) <=> GDP. Guanosine 3',5'-bis(diphosphate) + H2O <=> GDP + Diphosphate (R00336, EC 3.1.7.2). Catalysed by GTP diphosphokinase / guanosine-3',5'-bis(diphosphate) 3'-diphosphatase: BE61_50500.
- GDP <=> GTP. GTP + Pyruvate <=> GDP + Phosphoenolpyruvate (R00430, EC 2.7.1.40). Catalysed by pyruvate kinase: pykA.
- GTP <=> 3',5'-Cyclic GMP. GTP <=> 3',5'-Cyclic GMP + Diphosphate (R00434, EC 4.6.1.1). Catalysed by adenylate cyclase: BE61_13530, BE61_22400, BE61_32470, BE61_32730, BE61_33650, BE61_37000, BE61_43640, BE61_45840, BE61_50650, BE61_74110, BE61_74750, BE61_82010, BE61_87910.
- Guanine <=> GMP. GMP + Diphosphate <=> Guanine + 5-Phospho-alpha-D-ribose 1-diphosphate (R01229, EC 2.4.2.22). Catalysed by xanthine phosphoribosyltransferase: gpt (BE61_44070).
- Xanthine <=> Xanthosine 5'-phosphate. Xanthosine 5'-phosphate + Diphosphate <=> Xanthine + 5-Phospho-alpha-D-ribose 1-diphosphate (R02142, EC 2.4.2.22). Catalysed by xanthine phosphoribosyltransferase: gpt.
- Xanthosine 5'-phosphate <=> Xanthosine. Xanthosine 5'-phosphate + H2O <=> Xanthosine + Orthophosphate (R02719, EC 3.1.3.5). Catalysed by 5'-nucleotidase: BE61_74630; 5'/3'-nucleotidase: surE.
- dGTP <=> dGMP. dGTP + H2O <=> dGMP + Diphosphate (R01855, EC 3.6.1.-). Catalysed by XTP/dITP diphosphohydrolase: rdgB (BE61_08160).
- dGTP <=> Deoxyguanosine. dGTP + H2O <=> Deoxyguanosine + Triphosphate (R01856, EC 3.1.5.1). Catalysed by dGTPase: dgt (BE61_58550).
- Deoxyguanosine <=> dGMP. dGMP + H2O <=> Deoxyguanosine + Orthophosphate (R01968, EC 3.1.3.5, 3.1.3.89). Catalysed by 5'-nucleotidase: BE61_74630; 5'/3'-nucleotidase: surE; 5'-nucleotidase: BE61_35300.
- Dihydrofolate <=> Folate. Dihydrofolate + NAD+ <=> Folate + NADH + H+ (R02235, EC 1.5.1.3). Catalysed by dihydrofolate reductase: folA.
- Folate <=> Tetrahydrofolate. Tetrahydrofolate + 2 NAD+ <=> Folate + 2 NADH + 2 H+ (R00937, EC 1.5.1.3). Catalysed by dihydrofolate reductase: folA.
- Tetrahydrofolate <=> 10-Formyltetrahydrofolate. 10-Formyltetrahydrofolate + H2O <=> Formate + Tetrahydrofolate (R00944, EC 3.5.1.10). Catalysed by formyltetrahydrofolate deformylase: purU (BE61_40640).
- Folinic acid <=> 5,10-Methenyltetrahydrofolate. ATP + Folinic acid + H+ <=> ADP + Orthophosphate + 5,10-Methenyltetrahydrofolate (R02301, EC 6.3.3.2). Catalysed by 5-formyltetrahydrofolate cyclo-ligase: BE61_86350.
- Tetrahydrofolate <=> 10-Formyltetrahydrofolate. L-Methionyl-tRNA + 10-Formyltetrahydrofolate <=> Tetrahydrofolate + N-Formylmethionyl-tRNA (R03940, EC 2.1.2.9). Catalysed by methionyl-tRNA formyltransferase: BE61_02620, BE61_57830.
